akk_GCF_018847155.1 (Zhangjyfree/fast-mic-manuscript): TCA cycle I (prokaryotic)
Organism: an organism or community that the file does not name
31 reactions and 11 genes.

1. (S)-malate:NAD+ oxidoreductase, EC 1.1.1.37
   NAD + L-Malate <=> H+ + NADH + Oxaloacetate  (cytosol)
   Genes: NZ_CP072024_1_1614
   KEGG R00342; MetaNetX MNXR101439

2. acetyl-CoA:oxaloacetate C-acetyltransferase (thioester-hydrolysing), EC 2.3.3.3, 2.3.3.16, 2.3.3.1
   H2O + Acetyl-CoA + Oxaloacetate => H+ + CoA + Citrate  (cytosol)
   Genes: NZ_CP072024_1_1751
   KEGG R00351; MetaNetX MNXR96920

3. citrate hydroxymutase, EC 4.2.1.3
   Citrate <=> Isocitrate  (cytosol)
   Genes: NZ_CP072024_1_829
   KEGG R01324; MetaNetX MNXR95384

4. Isocitrate:NADP+ oxidoreductase (decarboxylating), EC 1.1.1.42
   NADP + Isocitrate => CO2 + NADPH + 2-Oxoglutarate  (cytosol)
   Genes: NZ_CP072024_1_2057
   KEGG R00267; MetaNetX MNXR100781

5. 2-Oxoglutarate dehydrogenase complex, EC 1.2.4.2
   NAD + CoA + 2-Oxoglutarate => CO2 + NADH + Succinyl-CoA  (cytosol)
   Genes: NZ_CP072024_1_1869 or NZ_CP072024_1_1871 or NZ_CP072024_1_1872
   KEGG R08549; MetaNetX MNXR95655

6. Succinate:CoA ligase (ADP-forming), EC 6.2.1.5
   ATP + CoA + Succinate <=> Phosphate + ADP + Succinyl-CoA  (cytosol)
   Genes: NZ_CP072024_1_1889 and NZ_CP072024_1_1890
   KEGG R00405; MetaNetX MNXR104635

7. Isocitrate:NADP+ oxidoreductase (decarboxylating), EC 1.1.1.42
   NADP + Isocitrate <=> H+ + NADPH + Oxalosuccinate  (cytosol)
   Genes: NZ_CP072024_1_2057
   KEGG R01899; MetaNetX MNXR105340

8. oxalosuccinate carboxy-lyase (2-oxoglutarate-forming), EC 1.1.1.42
   H+ + Oxalosuccinate => CO2 + 2-Oxoglutarate  (cytosol)
   Genes: NZ_CP072024_1_2057
   KEGG R00268; MetaNetX MNXR105305

9. Isocitrate:NADP+ oxidoreductase, EC 1.1.1.42
   NADP + D-threo-Isocitric acid <=> H+ + NADPH + Oxalosuccinate  (cytosol)
   Genes: NZ_CP072024_1_2057

10. Isocitrate:NADP+ oxidoreductase, EC 1.1.1.42
   NADP + D-erythro-Isocitric acid <=> H+ + NADPH + Oxalosuccinate  (cytosol)
   Genes: NZ_CP072024_1_2057

11. isocitrate hydro-lyase (cis-aconitate-forming), EC 4.2.1.3
   Isocitrate <=> H2O + cis-Aconitate  (cytosol)
   Genes: NZ_CP072024_1_829
   KEGG R01900; MetaNetX MNXR95387

12. citrate hydro-lyase (cis-aconitate-forming), EC 4.2.1.3
   Citrate <=> H2O + cis-Aconitate  (cytosol)
   Genes: NZ_CP072024_1_829
   KEGG R01325; MetaNetX MNXR95386

13. isocitrate hydro-lyase (cis-aconitate-forming), EC 4.2.1.3
   D-threo-Isocitric acid <=> H2O + cis-Aconitate  (cytosol)
   Genes: NZ_CP072024_1_829

14. isocitrate hydro-lyase (cis-aconitate-forming), EC 4.2.1.3
   D-erythro-Isocitric acid <=> H2O + cis-Aconitate  (cytosol)
   Genes: NZ_CP072024_1_829

15. citrate hydroxymutase, EC 4.2.1.3
   Citrate <=> D-threo-Isocitric acid  (cytosol)
   Genes: NZ_CP072024_1_829

16. Isocitrate:NADP+ oxidoreductase (decarboxylating), EC 1.1.1.42
   NADP + D-threo-Isocitric acid => CO2 + NADPH + 2-Oxoglutarate  (cytosol)
   Genes: NZ_CP072024_1_2057

17. citrate hydroxymutase, EC 4.2.1.3
   Citrate <=> D-erythro-Isocitric acid  (cytosol)
   Genes: NZ_CP072024_1_829

18. Isocitrate:NADP+ oxidoreductase (decarboxylating), EC 1.1.1.42
   NADP + D-erythro-Isocitric acid => CO2 + NADPH + 2-Oxoglutarate  (cytosol)
   Genes: NZ_CP072024_1_2057

19. (S)-Malate:oxygen oxidoreductase, EC 1.1.5.4
   O2 + L-Malate => H2O2 + Oxaloacetate  (cytosol)
   KEGG R00360; MetaNetX MNXR101715

20. (S)-malate hydro-lyase (fumarate-forming), EC 4.2.1.2
   L-Malate <=> H2O + Fumarate  (cytosol)
   Genes: NZ_CP072024_1_2331
   KEGG R01082; MetaNetX MNXR99705

21. fumarate reductase, EC 1.3.5.1
   Fumarate + Menaquinol 8 => Succinate + Menaquinone 8  (cytosol)
   Genes: NZ_CP072024_1_649

22. fumarate reductase complex (i.e. FRD, involved in anaerobic respiration, repressed in aerobic respiration), EC 1.3.5.1
   Succinate + Ubiquinone-8 => Fumarate + Ubiquinol-8  (cytosol)
   Genes: NZ_CP072024_1_649

23. fumarate reductase, EC 1.3.5.1
   Fumarate + 2-Demethylmenaquinol 8 => Succinate + 2-Demethylmenaquinone 8  (cytosol)
   Genes: NZ_CP072024_1_649

24. Succinic dehydrogenase, EC 1.3.5.1
   Succinate + Ubiquinone-6 => Fumarate + Ubiquinol-6  (cytosol)
   Genes: NZ_CP072024_1_649

25. fumarate reductase, EC 1.3.5.1
   Fumarate + Menaquinol6 => Succinate + Menaquinone6  (cytosol)
   Genes: NZ_CP072024_1_649

26. succinate dehydrogenase (menaquinol 7:0 proton), EC 1.3.5.1
   Fumarate [cytosol] + mql7 [extracellular space] <=> Succinate [cytosol] + Menaquinone 7 [extracellular space]
   Genes: NZ_CP072024_1_649

27. MDH4, EC 1.1.5.4
   L-Malate + Menaquinone6 => Oxaloacetate + Menaquinol6  (cytosol)

28. succinate dehydrogenase (methylmenaquinol 7: 0proton), EC 1.3.5.1
   Fumarate [cytosol] + methymenaquinol 7 [extracellular space] => Succinate [cytosol] + methylmenaquinone 7 [extracellular space]
   Genes: NZ_CP072024_1_649

29. Malate dehydrogenase (menaquinone 8 as acceptor), EC 1.1.5.4
   L-Malate + Menaquinone 8 => Oxaloacetate + Menaquinol 8  (cytosol)

30. Itaconate:CoA ligase (ADP-forming), EC 6.2.1.5
   H+ + ATP + CoA + Itaconate <=> Phosphate + ADP + Itaconyl-CoA  (cytosol)
   Genes: NZ_CP072024_1_1889 and NZ_CP072024_1_1890
   KEGG R02404; MetaNetX MNXR100884

31. FAD-dependent malate dehydrogenase, EC 1.1.5.4
   L-Malate + Ubiquinone-8 => Oxaloacetate + Ubiquinol-8  (cytosol)

Genes: NZ_CP072024_1_2057, NZ_CP072024_1_1614, NZ_CP072024_1_1751, NZ_CP072024_1_1889, NZ_CP072024_1_1890, NZ_CP072024_1_2331, NZ_CP072024_1_829, NZ_CP072024_1_1869, NZ_CP072024_1_1871, NZ_CP072024_1_1872, NZ_CP072024_1_649